Lipopolysaccharide biosynthesis - Enterobacter cloacae GGT036
KEGG pathway eclg00540
Organism: Enterobacter cloacae GGT036 (Prokaryotes > Bacteria > Enterobacteria > Enterobacter)
Genes are placed on KEGG's reference pathway by orthology. The organism may not use every step.
Class: Metabolism > Glycan biosynthesis and metabolism

KDO2-lipid A biosynthesis, Raetz pathway, LpxL-LpxM type (module M00060, complete in this genome)
Step 1: UDP-N-acetyl-alpha-D-glucosamine => UDP-3-O-(3-hydroxytetradecanoyl)-N-acetylglucosamine. (3R)-3-Hydroxytetradecanoyl-[acyl-carrier protein] + UDP-N-acetyl-alpha-D-glucosamine <=> Acyl-carrier protein + UDP-3-O-(3-hydroxytetradecanoyl)-N-acetylglucosamine (R04567, EC 2.3.1.129). Catalysed by UDP-N-acetylglucosamine acyltransferase: EC036_08100.
Step 2: UDP-3-O-(3-hydroxytetradecanoyl)-N-acetylglucosamine => UDP-3-O-(3-hydroxytetradecanoyl)-D-glucosamine. UDP-3-O-(3-hydroxytetradecanoyl)-N-acetylglucosamine + H2O <=> UDP-3-O-(3-hydroxytetradecanoyl)-D-glucosamine + Acetate (R04587, EC 3.5.1.108). Catalysed by UDP-3-O-[3-hydroxymyristoyl] N-acetylglucosamine deacetylase: EC036_07240.
Step 3: UDP-3-O-(3-hydroxytetradecanoyl)-D-glucosamine => UDP-2,3-bis(3-hydroxytetradecanoyl)glucosamine. UDP-3-O-(3-hydroxytetradecanoyl)-D-glucosamine + (3R)-3-Hydroxytetradecanoyl-[acyl-carrier protein] <=> UDP-2,3-bis(3-hydroxytetradecanoyl)glucosamine + Acyl-carrier protein (R04550, EC 2.3.1.191). Catalysed by UDP-3-O-[3-hydroxymyristoyl] glucosamine N-acyltransferase: EC036_08080.
Step 4: UDP-2,3-bis(3-hydroxytetradecanoyl)glucosamine => Lipid X. UDP-2,3-bis(3-hydroxytetradecanoyl)glucosamine + H2O <=> UMP + Lipid X (R04549, EC 3.6.1.54). Catalysed by UDP-2,3-diacylglucosamine hydrolase: EC036_10750.
Step 5: UDP-2,3-bis(3-hydroxytetradecanoyl)glucosamine + Lipid X => Lipid A disaccharide. UDP-2,3-bis(3-hydroxytetradecanoyl)glucosamine + Lipid X <=> UDP + Lipid A disaccharide (R04606, EC 2.4.1.182). Catalysed by lipid-A-disaccharide synthase: EC036_08110.
Step 6: Lipid A disaccharide => 2,3,2'3'-Tetrakis(3-hydroxytetradecanoyl)-D-glucosaminyl-1,6-beta-D-glucosamine 1,4'-bisphosphate. ATP + Lipid A disaccharide <=> ADP + 2,3,2'3'-Tetrakis(3-hydroxytetradecanoyl)-D-glucosaminyl-1,6-beta-D-glucosamine 1,4'-bisphosphate (R04657, EC 2.7.1.130). Catalysed by tetraacyldisaccharide 4'-kinase: EC036_14740.
Step 7: 2,3,2'3'-Tetrakis(3-hydroxytetradecanoyl)-D-glucosaminyl-1,6-beta-D-glucosamine 1,4'-bisphosphate => 3-Deoxy-D-manno-octulosonyl-lipid IV(A). 2,3,2'3'-Tetrakis(3-hydroxytetradecanoyl)-D-glucosaminyl-1,6-beta-D-glucosamine 1,4'-bisphosphate + CMP-3-deoxy-D-manno-octulosonate <=> 3-Deoxy-D-manno-octulosonyl-lipid IV(A) + CMP (R04658, EC 2.4.99.12). Catalysed by 3-deoxy-D-manno-octulosonic-acid transferase: EC036_01280.
Step 8: 3-Deoxy-D-manno-octulosonyl-lipid IV(A) => KDO2-lipid IVA. 3-Deoxy-D-manno-octulosonyl-lipid IV(A) + CMP-3-deoxy-D-manno-octulosonate <=> KDO2-lipid IVA + CMP (R05074, EC 2.4.99.13). Catalysed by 3-deoxy-D-manno-octulosonic-acid transferase: EC036_01280.
Step 9: KDO2-lipid IVA => Lauroyl-KDO2-lipid IV(A). Reaction R05146. No gene is listed for this step.
Step 10: Lauroyl-KDO2-lipid IV(A) => KDO2-lipid A. Reaction R05075. No gene is listed for this step.

Further reactions
- 1-Dephospho-KDO2-lipid A => 1-PEtN-KDO2-lipid A. Phosphatidylethanolamine + 1-Dephospho-KDO2-lipid A <=> Diacylglycerol + 1-PEtN-KDO2-lipid A (R12202, EC 2.7.8.43). Catalysed by lipid A ethanolaminephosphotransferase: EC036_18560.
- Undecaprenyl phosphate alpha-L-Ara4N + 2,3,2'3'-Tetrakis(3-hydroxytetradecanoyl)-D-glucosaminyl-1,6-beta-D-glucosamine 1,4'-bisphosphate => Lipid IIA. Undecaprenyl phosphate alpha-L-Ara4N + 2,3,2'3'-Tetrakis(3-hydroxytetradecanoyl)-D-glucosaminyl-1,6-beta-D-glucosamine 1,4'-bisphosphate <=> Lipid IIA + di-trans,poly-cis-Undecaprenyl phosphate (R09773, EC 2.4.2.43). Catalysed by 4-amino-4-deoxy-L-arabinose transferase: EC036_42090.
- Undecaprenyl phosphate alpha-L-Ara4N + Lipid IVB => Lipid IIB. Undecaprenyl phosphate alpha-L-Ara4N + Lipid IVB <=> Lipid IIB + di-trans,poly-cis-Undecaprenyl phosphate (R12207, EC 2.4.2.43). Catalysed by 4-amino-4-deoxy-L-arabinose transferase: EC036_42090.
- Undecaprenyl phosphate alpha-L-Ara4N + KDO2-lipid A => alpha-Kdo-(2->4)-alpha-Kdo-(2->6)-[4-P-L-Ara4N]-lipid A. KDO2-lipid A + Undecaprenyl phosphate alpha-L-Ara4N <=> alpha-Kdo-(2->4)-alpha-Kdo-(2->6)-[4-P-L-Ara4N]-lipid A + di-trans,poly-cis-Undecaprenyl phosphate (R09781, EC 2.4.2.43). Catalysed by 4-amino-4-deoxy-L-arabinose transferase: EC036_42090.
- KDO2-lipid A => KDO2-lipid A 1-diphosphate. di-trans,poly-cis-Undecaprenyl diphosphate + KDO2-lipid A <=> di-trans,poly-cis-Undecaprenyl phosphate + KDO2-lipid A 1-diphosphate (R11186, EC 2.7.4.29). Catalysed by Kdo2-lipid A phosphotransferase: EC036_30480.
- KDO2-lipid A => PEtN-KDO2-lipid A. Phosphatidylethanolamine + KDO2-lipid A <=> 1,2-Diacyl-sn-glycerol + PEtN-KDO2-lipid A (R11204, EC 2.7.8.42). Catalysed by KDO II ethanolaminephosphotransferase: EC036_02190.
- KDO2-lipid A => KDO2-lipid A 1-(2-aminoethyl diphosphate). Phosphatidylethanolamine + KDO2-lipid A <=> Diacylglycerol + KDO2-lipid A 1-(2-aminoethyl diphosphate) (R11555, EC 2.7.8.43). Catalysed by lipid A ethanolaminephosphotransferase: EC036_18560.
- KDO2-lipid A 1-(2-aminoethyl diphosphate) => KDO2-lipid A 1,4'-bis(2-aminoethyl diphosphate). Phosphatidylethanolamine + KDO2-lipid A 1-(2-aminoethyl diphosphate) <=> Diacylglycerol + KDO2-lipid A 1,4'-bis(2-aminoethyl diphosphate) (R11557, EC 2.7.8.43). Catalysed by lipid A ethanolaminephosphotransferase: EC036_18560.
- KDO2-lipid A => (S)-2-Hydroxymyristate-modified lipid A. KDO2-lipid A + 2-Oxoglutarate + Oxygen <=> (S)-2-Hydroxymyristate-modified lipid A + Succinate + CO2 (R12210, EC 1.14.11.-). Catalysed by beta-hydroxylase: EC036_03260.
- 3-Deoxy-D-manno-octulosonyl-lipid IV(A) + CMP-3-deoxy-D-manno-octulosonate <=> Di[3-deoxy-D-manno-octulosonyl]-lipid IV(A) + CMP (R06285, EC 2.4.99.13). Catalysed by 3-deoxy-D-manno-octulosonic-acid transferase: EC036_01280.

Other genes on the map
- EC036_16100: lipid
- EC036_22600: lipid
- EC036_26930: lipid
- EC036_11890: phospholipid:lipid
- EC036_38500: lipid
- EC036_31780: lipid
- EC036_01370: ADP-heptose:LPS heptosyl transferase [K02841; EC 2.4.99.23]
- EC036_01380: ADP-heptose:LPS heptosyl transferase [K02843; EC 2.4.99.24]
- EC036_01320: putative lipopolysaccharide heptosyltransferase III [K02849; EC 2.4.99.25]
- EC036_01290: glycosyl transferase [K19354; EC 2.4.1.-]
- EC036_01310: glycosyl transferase family 1 [K02844; EC 2.4.1.-]

Modules complete in this genome
- KDO2-lipid A biosynthesis, Raetz pathway, LpxL-LpxM type (M00060)
